Glucosinolate biosynthesis in Legionella longbeachae serogroup 1 (strain NSW150)
Subsystem of Path2Models BMID000000140243, a genome-scale metabolic model of Legionella longbeachae serogroup 1 (strain NSW150). It holds 3 reactions and 2 genes.
The model assigns no subsystems; reactions are grouped by the KEGG pathway of their KEGG reaction, so a group may be only a fragment of its pathway. Arrows are two-way because the pipeline did not curate directions.

1. L-Valine:2-oxoglutarate aminotransferase (MNXR32586_i), EC 2.6.1.42, 2.6.1.6
   3-methyl-2-oxobutanoate + L-glutamate <=> L-valine zwitterion + 2-oxoglutarate  (intracellular)
   Genes: LLO_RS13845 or LLO_RS03135
   KEGG R01214

2. L-Isoleucine:2-oxoglutarate aminotransferase (MNXR31743_i), EC 2.6.1.42, 2.6.1.67
   2-oxoglutarate + L-isoleucine zwitterion <=> (S)-3-methyl-2-oxovalerate + L-glutamate  (intracellular)
   Genes: LLO_RS13845 or LLO_RS03135
   KEGG R02199

3. L-Leucine:2-oxoglutarate aminotransferase (MNXR31792_i), EC 2.6.1.42, 2.6.1.6, 2.6.1.67
   4-methyl-2-oxopentanoate + L-glutamate <=> L-leucine zwitterion + 2-oxoglutarate  (intracellular)
   Genes: LLO_RS13845 or LLO_RS03135
   KEGG R01090